Path2Models BMID000000141360: Taurine and hypotaurine metabolism
Organism: Flavobacterium columnare (strain ATCC 49512 / CIP 103533 / TG 44/87)
5 reactions and 8 genes.
The model assigns no subsystems; reactions are grouped by the KEGG pathway of their KEGG reaction, so a group may be only a fragment of its pathway. Arrows are two-way because the pipeline did not curate directions.

reaction | equation | compartment | EC | gene rule | PMID
L-Alanine:NAD+ oxidoreductase (deaminating) | H2O + L-alanine zwitterion + NAD(+) <=> H(+) + NADH(2-) + NH4(+) + pyruvate | intracellular | 1.4.1.1 | FCOL_05980 or MetaCyc_GHZN_1208_MONOMER | -
L-glutamate:NAD+ oxidoreductase (deaminating) | H2O + NAD(+) + L-glutamate <=> H(+) + NADH(2-) + NH4(+) + 2-oxoglutarate | intracellular | 1.4.1.2, 1.4.1.3, 1.4.1.4 | FCOL_13135 or FCOL_01510 or FCOL_03085 | -
(5-L-glutamyl)-peptide:taurine 5-glutamyltransferase | taurine + (5-L-Glutamyl)-peptide <=> a peptide + 5-Glutamyl-taurine | intracellular | 2.3.2.2 | FCOL_06350 | -
acetyl-CoA:phosphate acetyltransferase | CoA + acetyl phosphate(2-) <=> acetyl-CoA(4-) + phosphate | intracellular | 2.3.1.8 | MetaCyc_GHZN_2098_MONOMER | -
ATP:acetate phosphotransferase | acetyl phosphate(2-) + ADP <=> acetate + ATP | intracellular | 2.7.2.1, 2.7.2.15 | MetaCyc_GHZN_2295_MONOMER | -